One subsystem of lane122s000601_bin.1.o (franciscozorrilla/soil_auxo), a genome-scale metabolic model of an organism or community that the file does not name: 4 reactions and 7 genes.
The model file names no subsystems; reactions are grouped by the subsystem or pathway that their identifiers have in BiGG, VMH, KEGG or MetaCyc, so a group may be only a fragment of its pathway.

reaction | equation | compartment | EC | gene rule | PMID
Glycine Cleavage System | Glycine + Nicotinamide adenine dinucleotide + 5,6,7,8-Tetrahydrofolate → CO2 + 5,10-Methylenetetrahydrofolate + Nicotinamide adenine dinucleotide - reduced + Ammonium | cytosol | 1.4.4.2, 1.8.1.4, 2.1.2.10 | k141_518372_flag_1_multi_4_0000_len_5015_5 or (k141_28290_flag_1_multi_3_0000_len_2539_1 and k141_301894_flag_1_multi_5_0000_len_1651_2 and k141_640593_flag_1_multi_2_0000_len_1507_2) or (k141_28290_flag_1_multi_3_0000_len_2539_1 and k141_301894_flag_1_multi_5_0000_len_1651_1 and k141_301894_flag_1_multi_5_0000_len_1651_2 and k141_640593_flag_1_multi_2_0000_len_1507_2) | -
Methylenetetrahydrofolate dehydrogenase (NADP) | 5,10-Methylenetetrahydrofolate + Nicotinamide adenine dinucleotide phosphate ⇌ 5,10-Methenyltetrahydrofolate + Nicotinamide adenine dinucleotide phosphate - reduced | cytosol | 1.5.1.5 | k141_228838_flag_1_multi_3_0000_len_2336_3 or k141_228838_flag_1_multi_3_0000_len_2336_4 | -
Methenyltetrahydrofolate cyclohydrolase | H2O + 5,10-Methenyltetrahydrofolate ⇌ 10-Formyltetrahydrofolate + H+ | cytosol | 1.5.1.15, 3.5.4.9 | k141_228838_flag_1_multi_3_0000_len_2336_3 or k141_228838_flag_1_multi_3_0000_len_2336_4 | -
5,10-methylenetetrahydrofolate reductase (NADH) | 2 H+ + 5,10-Methylenetetrahydrofolate + Nicotinamide adenine dinucleotide - reduced → 5-Methyltetrahydrofolate + Nicotinamide adenine dinucleotide | cytosol | 1.5.1.20 | - | -

Genes: k141_518372_flag_1_multi_4_0000_len_5015_5, k141_28290_flag_1_multi_3_0000_len_2539_1, k141_301894_flag_1_multi_5_0000_len_1651_2, k141_640593_flag_1_multi_2_0000_len_1507_2, k141_301894_flag_1_multi_5_0000_len_1651_1, k141_228838_flag_1_multi_3_0000_len_2336_3, k141_228838_flag_1_multi_3_0000_len_2336_4

Subsystem: Folate Metabolism